Valine, leucine and isoleucine degradation in Butyricimonas virosa (metagenomic species pangenome msp_0128)
Subsystem of Gut microbiome atlas model msp_0128, a genome-scale metabolic model of Butyricimonas virosa (metagenomic species pangenome msp_0128). It holds 9 reactions.
The model file names no subsystems; reactions are grouped by the subsystem or pathway that their identifiers have in BiGG, VMH, KEGG or MetaCyc, so a group may be only a fragment of its pathway.

1. (R)-2-Methyl-3-oxopropanoyl-CoA CoA-carbonylmutase, EC 5.4.99.2
   L-methylmalonyl-CoA ⇌ Succinyl-CoA  (cytosol)

2. L-Leucine:2-oxoglutarate aminotransferase, EC 2.6.1.42, 2.6.1.6, 2.6.1.67
   2-Oxoglutarate + L-Leucine ⇌ L-Glutamate + 4MOP  (cytosol)

3. L-Valine:2-oxoglutarate aminotransferase, EC 2.6.1.42, 2.6.1.6
   2-Oxoglutarate + L-Valine ⇌ L-Glutamate + 3-Methyl-2-oxobutanoate  (cytosol)

4. L-Isoleucine:2-oxoglutarate aminotransferase, EC 2.6.1.42
   2-Oxoglutarate + L-Isoleucine ⇌ L-Glutamate + 3MOP  (cytosol)

5. Propanoyl-CoA:carbon-dioxide ligase (ADP-forming), EC 6.4.1.3
   ATP + Propionyl-CoA + H2CO3 → ADP + Phosphate + H+ + D-methylmalonyl-CoA  (cytosol)

6. (R)-2-Methyl-3-oxopropanoyl-CoA 2-epimerase, EC 5.1.99.1
   L-methylmalonyl-CoA ⇌ D-methylmalonyl-CoA  (cytosol)

7. (S)-Methylmalonate semialdehyde:NAD+ oxidoreductase, EC 1.2.1.3
   H2O + NAD + 3-Oxo-2-methylpropanoate → NADH + 2 H+ + Methylmalonate  (cytosol)

8. 3-Methylbutanoyl-CoA:(acceptor) 2,3-oxidoreductase, EC 1.3.99.3, 1.3.99.10
   FADH2 + Dimethylacryloyl-CoA → FAD + Isovaleryl-CoA  (cytosol)

9. 3-Methylcrotonoyl-CoA:carbon-dioxide ligase (ADP-forming), EC 6.4.1.4
   ATP + H2CO3 + Dimethylacryloyl-CoA ⇌ ADP + Phosphate + H+ + 3-Methylglutaconyl-CoA  (cytosol)